A KEGG organism pathway
Organism: Rhodococcus sp. PBTS 1 (Prokaryotes > Bacteria > Actinomycetota > Rhodococcus)
Genes are placed on KEGG's reference pathway by orthology. The organism may not use every step.

Reactions:
- OPC8-CoA => trans-2-Enoyl-OPC8-CoA. OPC8-CoA + FAD <=> trans-2-Enoyl-OPC8-CoA + FADH2 (R07888, EC 1.3.3.6). Catalysed by acyl-CoA oxidase: acrC_1 (A3Q40_00273).
- 3-Oxo-OPC8-CoA => OPC6-CoA. OPC6-CoA + Acetyl-CoA <=> CoA + 3-Oxo-OPC8-CoA (R07891, EC 2.3.1.16). Catalysed by acetyl-CoA acyltransferase: paaJ (A3Q40_01535).
- OPC6-CoA => trans-2-Enoyl-OPC6-CoA. OPC6-CoA + FAD <=> trans-2-Enoyl-OPC6-CoA + FADH2 (R07892, EC 1.3.3.6). Catalysed by acyl-CoA oxidase: acrC_1.
- 3-Oxo-OPC6-CoA => OPC4-CoA. OPC4-CoA + Acetyl-CoA <=> CoA + 3-Oxo-OPC6-CoA (R07895, EC 2.3.1.16). Catalysed by acetyl-CoA acyltransferase: paaJ.
- OPC4-CoA => trans-2-Enoyl-OPC4-CoA. OPC4-CoA + FAD <=> trans-2-Enoyl-OPC4-CoA + FADH2 (R07896, EC 1.3.3.6). Catalysed by acyl-CoA oxidase: acrC_1.
- 3-Oxo-OPC4-CoA => (+)-7-Isojasmonic acid CoA. (+)-7-Isojasmonic acid CoA + Acetyl-CoA <=> CoA + 3-Oxo-OPC4-CoA (R07899, EC 2.3.1.16). Catalysed by acetyl-CoA acyltransferase: paaJ.

This pathway is alpha-Linolenic acid metabolism - Rhodococcus sp. PBTS 1.
KEGG pathway rhu00592
Class: Metabolism > Lipid metabolism
